Pentose Phosphate Pathway in an organism or community that the file does not name
Subsystem of 137 (SBRG/bigg_models), a genome-scale metabolic model of an organism or community that the file does not name. It holds 12 reactions and 14 genes.

reaction | equation | compartment | EC | gene rule | PMID
G6PDH2r: Glucose 6-phosphate dehydrogenase | NADP+ + D-Glucose 6-phosphate <-> 6-phospho-D-glucono-1,5-lactone + H+ + NADPH | cytosol | 1.1.1.363, 1.1.1.49 | ECNA114_1899 | -
PGL: 6-phosphogluconolactonase | H2O + 6-phospho-D-glucono-1,5-lactone -> 6-Phospho-D-gluconate + H+ | cytosol | 3.1.1.31 | ECNA114_0698 | -
EDD: 6-phosphogluconate dehydratase | 6-Phospho-D-gluconate -> H2O + 2-Dehydro-3-deoxy-D-gluconate 6-phosphate | cytosol | 4.2.1.12 | ECNA114_1898 | -
EDA: 2-dehydro-3-deoxy-phosphogluconate aldolase | 2-Dehydro-3-deoxy-D-gluconate 6-phosphate -> Pyruvate + Glyceraldehyde 3-phosphate | cytosol | 4.1.2.14, 4.1.2.55 | ECNA114_1897 | -
TALA: Transaldolase | Sedoheptulose 7-phosphate + Glyceraldehyde 3-phosphate <-> D-Fructose 6-phosphate + D-Erythrose 4-phosphate | cytosol | 2.2.1.2 | ECNA114_2530 or ECNA114_4652 | -
FBA3: Sedoheptulose 1,7-bisphosphate D-glyceraldehyde-3-phosphate-lyase | Sedoheptulose 1,7-bisphosphate <-> D-Erythrose 4-phosphate + Dihydroxyacetone phosphate | cytosol | 4.1.2, 4.1.2.13 | ECNA114_2965 | -
TKT2: Transketolase | D-Erythrose 4-phosphate + D-Xylulose 5-phosphate <-> Glyceraldehyde 3-phosphate + D-Fructose 6-phosphate | cytosol | 2.2.1.1 | ECNA114_2531 or ECNA114_2531 | -
TKT1: Transketolase | alpha-D-Ribose 5-phosphate + D-Xylulose 5-phosphate <-> Glyceraldehyde 3-phosphate + Sedoheptulose 7-phosphate | cytosol | 2.2.1.1 | ECNA114_2531 or ECNA114_2531 | -
PFK_3: Phosphofructokinase (s7p) | Sedoheptulose 7-phosphate + ATP -> Sedoheptulose 1,7-bisphosphate + H+ + ADP | cytosol | 2.7.1, 2.7.1.11 | ECNA114_4055 | -
GND: Phosphogluconate dehydrogenase | NADP+ + 6-Phospho-D-gluconate -> CO2 + NADPH + D-Ribulose 5-phosphate | cytosol | 1.1.1.351, 1.1.1.44 | ECNA114_0877 | -
RPE: Ribulose 5-phosphate 3-epimerase | D-Ribulose 5-phosphate <-> D-Xylulose 5-phosphate | cytosol | 5.1.3.1 | ECNA114_4332 or ECNA114_3483 | -
RPI: Ribose-5-phosphate isomerase | alpha-D-Ribose 5-phosphate <-> D-Ribulose 5-phosphate | cytosol | 5.3.1.6 | ECNA114_2956 or ECNA114_4273 | -